A KEGG organism pathway
Organism: Francisella philomiragia subsp. philomiragia ATCC 25017 (Prokaryotes > Bacteria > other Gammaproteobacteria > Francisella)
Genes are placed on KEGG's reference pathway by orthology. The organism may not use every step.

Reaction sequence 1 (genes listed for only part of it):
Step 1: D-Glyceraldehyde 3-phosphate + Pyruvate <=> 1-Deoxy-D-xylulose 5-phosphate. Pyruvate + D-Glyceraldehyde 3-phosphate <=> 1-Deoxy-D-xylulose 5-phosphate + CO2 (R05636, EC 2.2.1.7). Catalysed by 1-deoxy-D-xylulose-5-phosphate synthase: Fphi_1718.
Step 2: 1-Deoxy-D-xylulose 5-phosphate => 2-C-Methyl-D-erythritol 4-phosphate. 2-C-Methyl-D-erythritol 4-phosphate + NADP+ <=> 1-Deoxy-D-xylulose 5-phosphate + NADPH + H+ (R05688, EC 1.1.1.267). Catalysed by 1-deoxy-D-xylulose-5-phosphate reductoisomerase: Fphi_1195.
Step 3: 2-C-Methyl-D-erythritol 4-phosphate => 4-(Cytidine 5'-diphospho)-2-C-methyl-D-erythritol. 2-C-Methyl-D-erythritol 4-phosphate + CTP <=> 4-(Cytidine 5'-diphospho)-2-C-methyl-D-erythritol + Diphosphate (R05633, EC 2.7.7.60). Catalysed by 2-C-methyl-D-erythritol 4-phosphate cytidylyltransferase: Fphi_0219.
Step 4: 4-(Cytidine 5'-diphospho)-2-C-methyl-D-erythritol => 2-Phospho-4-(cytidine 5'-diphospho)-2-C-methyl-D-erythritol. 4-(Cytidine 5'-diphospho)-2-C-methyl-D-erythritol + ATP <=> 2-Phospho-4-(cytidine 5'-diphospho)-2-C-methyl-D-erythritol + ADP (R05634, EC 2.7.1.148). Catalysed by 4-diphosphocytidyl-2-C-methyl-D-erythritol kinase: Fphi_0678.
Step 5: 2-Phospho-4-(cytidine 5'-diphospho)-2-C-methyl-D-erythritol => 2-C-Methyl-D-erythritol 2,4-cyclodiphosphate. 2-Phospho-4-(cytidine 5'-diphospho)-2-C-methyl-D-erythritol <=> 2-C-Methyl-D-erythritol 2,4-cyclodiphosphate + CMP (R05637, EC 4.6.1.12). Catalysed by 2-C-methyl-D-erythritol 2,4-cyclodiphosphate synthase: Fphi_1496.
Step 6: 2-C-Methyl-D-erythritol 2,4-cyclodiphosphate => 1-Hydroxy-2-methyl-2-butenyl 4-diphosphate. 2-C-Methyl-D-erythritol 2,4-cyclodiphosphate + 2 Reduced ferredoxin <=> 1-Hydroxy-2-methyl-2-butenyl 4-diphosphate + H2O + 2 Oxidized ferredoxin (R08689, EC 1.17.7.1). Catalysed by (E)-4-hydroxy-3-methylbut-2-enyl-diphosphate synthase: Fphi_0034. Alternatively: 1-Hydroxy-2-methyl-2-butenyl 4-diphosphate + H2O + Oxidized flavodoxin <=> 2-C-Methyl-D-erythritol 2,4-cyclodiphosphate + Reduced flavodoxin (R10859, EC 1.17.7.3). Catalysed by (E)-4-hydroxy-3-methylbut-2-enyl-diphosphate synthase: Fphi_0034.
Step 7: 1-Hydroxy-2-methyl-2-butenyl 4-diphosphate => Isopentenyl diphosphate. 1-Hydroxy-2-methyl-2-butenyl 4-diphosphate + 2 Reduced ferredoxin + 2 H+ <=> Isopentenyl diphosphate + 2 Oxidized ferredoxin + H2O (R05884, EC 1.17.7.4). Catalysed by 4-hydroxy-3-methylbut-2-en-1-yl diphosphate reductase: Fphi_0475.
Step 8: Isopentenyl diphosphate <=> Dimethylallyl diphosphate. Reaction R01123. No gene is listed for this step.

Reaction sequence 2 (genes listed for only part of it):
Step 1: Dimethylallyl diphosphate + Isopentenyl diphosphate => Geranyl diphosphate. Dimethylallyl diphosphate + Isopentenyl diphosphate <=> Diphosphate + Geranyl diphosphate (R01658, EC 2.5.1.1). Catalysed by farnesyl diphosphate synthase: Fphi_1205.
Step 2: Geranyl diphosphate + Isopentenyl diphosphate => trans,trans-Farnesyl diphosphate. Geranyl diphosphate + Isopentenyl diphosphate <=> Diphosphate + trans,trans-Farnesyl diphosphate (R02003, EC 2.5.1.10). Catalysed by farnesyl diphosphate synthase: Fphi_1205.
Step 3: trans,trans-Farnesyl diphosphate + Isopentenyl diphosphate => Geranylgeranyl diphosphate. Reaction R02061. No gene is listed for this step.

Further reactions:
1-Hydroxy-2-methyl-2-butenyl 4-diphosphate => Dimethylallyl diphosphate. Dimethylallyl diphosphate + 2 Oxidized ferredoxin + H2O <=> 1-Hydroxy-2-methyl-2-butenyl 4-diphosphate + 2 Reduced ferredoxin + 2 H+ (R08210, EC 1.17.7.4). Catalysed by 4-hydroxy-3-methylbut-2-en-1-yl diphosphate reductase: Fphi_0475.
trans,trans-Farnesyl diphosphate => di-trans,poly-cis-Undecaprenyl diphosphate. trans,trans-Farnesyl diphosphate + 8 Isopentenyl diphosphate <=> di-trans,poly-cis-Undecaprenyl diphosphate + 8 Diphosphate (R06447, EC 2.5.1.31). Catalysed by undecaprenyl diphosphate synthase: Fphi_0594.
trans,trans-Farnesyl diphosphate => all-trans-Octaprenyl diphosphate. trans,trans-Farnesyl diphosphate + 5 Isopentenyl diphosphate <=> all-trans-Octaprenyl diphosphate + 5 Diphosphate (R09248, EC 2.5.1.90). Catalysed by octaprenyl-diphosphate synthase: Fphi_1695.

Compounds on the reference map, across all species:
Pyruvate; Acetyl-CoA; D-Glyceraldehyde 3-phosphate; Isopentenyl diphosphate; Dimethylallyl diphosphate; Acetoacetyl-CoA; Geranyl diphosphate; Geranylgeranyl diphosphate; (S)-3-Hydroxy-3-methylglutaryl-CoA; (R)-Mevalonate; trans,trans-Farnesyl diphosphate; (R)-5-Phosphomevalonate; (2E,6E)-Farnesol; (R)-5-Diphosphomevalonate; all-trans-Hexaprenyl diphosphate; cis-1,4-Polyisoprene; 2-trans,6-trans-Farnesal; all-trans-Nonaprenyl diphosphate; all-trans-Octaprenyl diphosphate; all-trans-Heptaprenyl diphosphate; Protein C-terminal S-farnesyl-L-cysteine; di-trans,poly-cis-Undecaprenyl diphosphate; Protein C-terminal S-farnesyl-L-cysteine methyl ester; Phytyl diphosphate; ditrans,polycis-Polyprenyl diphosphate; Polyprenol; 2-C-Methyl-D-erythritol 4-phosphate; 4-(Cytidine 5'-diphospho)-2-C-methyl-D-erythritol; 2-Phospho-4-(cytidine 5'-diphospho)-2-C-methyl-D-erythritol; 1-Deoxy-D-xylulose 5-phosphate; 2-C-Methyl-D-erythritol 2,4-cyclodiphosphate; 1-Hydroxy-2-methyl-2-butenyl 4-diphosphate; Isoprene; 2-cis,6-trans-Farnesyl diphosphate; all-trans-Decaprenyl diphosphate; trans,octacis-Decaprenyl diphosphate; Farnesylcysteine; 2-cis,6-cis-Farnesyl diphosphate; tritrans,heptacis-Undecaprenyl diphosphate; trans,polycis-Polyprenyl diphosphate; S-Farnesyl protein; trans,trans-Farnesyl phosphate; Isopentenyl phosphate; (R)-Mevalonate 3-phosphate; (R)-Mevalonate 3,5-bisphosphate; trans-Anhydromevalonate 5-phosphate

Name of this pathway: Terpenoid backbone biosynthesis - Francisella philomiragia subsp. philomiragia ATCC 25017
KEGG pathway fph00900
Class: Metabolism > Metabolism of terpenoids and polyketides

Terpenoids, also known as isoprenoids, are a large class of natural products consisting of isoprene (C5) units. There are two biosynthetic pathways, the mevalonate pathway and the non-mevalonate pathway or the MEP/DOXP pathway, for the terpenoid building blocks: isopentenyl diphosphate (IPP) and dimethylallyl diphosphate (DMAPP). The action of prenyltransferases then generates higher-order building blocks: geranyl diphosphate (GPP), farsenyl diphosphate (FPP), and geranylgeranyl diphosphate (GGPP), which are the precursors of monoterpenoids (C10), sesquiterpenoids (C15), and diterpenoids (C20), respectively. Condensation of these building blocks gives rise to the precursors of sterols (C30) and carotenoids (C40). The MEP/DOXP pathway is absent in higher animals and fungi, but in green plants the MEP/DOXP and mevalonate pathways co-exist in separate cellular compartments. The MEP/DOXP pathway, operating in the plastids, is responsible for the formation of essential oil monoterpenes and linalyl acetate, some sesquiterpenes, diterpenes, and carotenoids and phytol. The mevalonate pathway, operating in the cytosol, gives rise to triterpenes, sterols, and most sesquiterpenes.

Related pathways:
Glycolysis / Gluconeogenesis; Ubiquinone and other terpenoid-quinone biosynthesis; Cysteine and methionine metabolism
